One subsystem of Klebsiella pneumoniae MGH 78578 SEED model (ModelSEED/ProjectNotebooks), a genome-scale metabolic model of Klebsiella pneumoniae subsp. pneumoniae MGH 78578: 5 reactions and 5 genes.

1. O-succinylbenzoate-CoA synthase, EC 4.2.1.-
   SHCHC -> H2O + Succinylbenzoate  (cytosol)
   Genes: peg.2667

2. O-Succinylbenzoate:CoA ligase (AMP-forming), EC 6.2.1.26
   ATP + CoA + H+ + Succinylbenzoate -> PPi + AMP + Succinylbenzoyl-CoA  (cytosol)
   Genes: peg.2666

3. rxn05024, EC 4.1.3.36
   H+ + Succinylbenzoyl-CoA -> H2O + 1,4-Dihydroxy-2-naphthoyl-CoA  (cytosol)
   Genes: peg.2668

4. rxn04673, EC 2.5.1.-
   1-4-Dihydroxy-2-naphthoate + Phytyl diphosphate -> CO2 + PPi + H+ + Demethylphylloquinone  (cytosol)
   Genes: peg.4267

5. rxn04674, EC 2.1.1.-
   S-Adenosyl-L-methionine + Demethylphylloquinone -> S-Adenosyl-homocysteine + H+ + Vitamin K1  (cytosol)
   Genes: peg.4362

Genes: peg.4362, peg.2667, peg.2668, peg.4267, peg.2666

Subsystem: Menaquinone and Phylloquinone Biosynthesis